A KEGG organism pathway
Organism: Achromobacter xylosoxidans A8 (Prokaryotes > Bacteria > Betaproteobacteria > Achromobacter)
Derived from the reference map by orthology, which does not show that the pathway is active here.

Reaction sequence 1
Step 1: ADP => dADP. dADP + Thioredoxin disulfide + H2O <=> Thioredoxin + ADP (R02017, EC 1.17.4.1). Catalysed by ribonucleoside-diphosphate reductase alpha chain: AXYL_00638; ribonucleoside-diphosphate reductase beta chain: nrdB (AXYL_00637).
Step 2: dADP <=> dATP. ATP + dADP <=> ADP + dATP (R01137, EC 2.7.4.6). Catalysed by nucleoside-diphosphate kinase: ndk (AXYL_02170).
Step 3: New starting compound: GDP => dGDP. dGDP + Thioredoxin disulfide + H2O <=> GDP + Thioredoxin (R02019, EC 1.17.4.1). Catalysed by ribonucleoside-diphosphate reductase alpha chain: AXYL_00638; ribonucleoside-diphosphate reductase beta chain: nrdB.
Step 4: dGDP <=> dGTP. ATP + dGDP <=> ADP + dGTP (R01857, EC 2.7.4.6). Catalysed by nucleoside-diphosphate kinase: ndk.
Step 5: New starting compound: CDP => dCDP. dCDP + Thioredoxin disulfide + H2O <=> Thioredoxin + CDP (R02024, EC 1.17.4.1). Catalysed by ribonucleoside-diphosphate reductase alpha chain: AXYL_00638; ribonucleoside-diphosphate reductase beta chain: nrdB.
Step 6: dCDP <=> dCTP. ATP + dCDP <=> ADP + dCTP (R02326, EC 2.7.4.6). Catalysed by nucleoside-diphosphate kinase: ndk.
Step 7: New starting compound: UDP <=> dUDP. dUDP + Thioredoxin disulfide + H2O <=> Thioredoxin + UDP (R02018, EC 1.17.4.1). Catalysed by ribonucleoside-diphosphate reductase alpha chain: AXYL_00638; ribonucleoside-diphosphate reductase beta chain: nrdB.
Step 8: dUDP <=> dUTP. ATP + dUDP <=> ADP + dUTP (R02331, EC 2.7.4.6). Catalysed by nucleoside-diphosphate kinase: ndk.

Reaction sequence 2
Step 1: IMP => Xanthosine 5'-phosphate. IMP + NAD+ + H2O <=> Xanthosine 5'-phosphate + NADH + H+ (R01130, EC 1.1.1.205). Catalysed by IMP dehydrogenase: guaB (AXYL_03735).
Step 2: Xanthosine 5'-phosphate => GMP. ATP + Xanthosine 5'-phosphate + Ammonia <=> AMP + Diphosphate + GMP (R01230, EC 6.3.5.2). Catalysed by GMP synthase (glutamine-hydrolysing): AXYL_02823, guaA (AXYL_03734), AXYL_05769. Alternatively: ATP + Xanthosine 5'-phosphate + L-Glutamine + H2O <=> AMP + Diphosphate + GMP + L-Glutamate (R01231, EC 6.3.5.2). Catalysed by GMP synthase (glutamine-hydrolysing): AXYL_02823, guaA, AXYL_05769.
Step 3: GMP <=> GDP. ATP + GMP <=> ADP + GDP (R00332, EC 2.7.4.8). Catalysed by guanylate kinase: gmk (AXYL_03364).
Step 4: GDP <=> GTP. ATP + GDP <=> ADP + GTP (R00330, EC 2.7.4.6). Catalysed by nucleoside-diphosphate kinase: ndk.

Reaction sequence 3
Step 1: UMP <=> UDP. ATP + UMP <=> ADP + UDP (R00158, EC 2.7.4.22). Catalysed by uridylate kinase: pyrH (AXYL_02803).
Step 2: UDP <=> UTP. ATP + UDP <=> ADP + UTP (R00156, EC 2.7.4.6). Catalysed by nucleoside-diphosphate kinase: ndk.
Step 3: UTP => CTP. ATP + UTP + Ammonia <=> ADP + Orthophosphate + CTP (R00571, EC 6.3.4.2). Catalysed by CTP synthase: pyrG (AXYL_01608). Alternatively: ATP + UTP + L-Glutamine + H2O <=> ADP + Orthophosphate + CTP + L-Glutamate (R00573, EC 6.3.4.2). Catalysed by CTP synthase: pyrG.
Step 4: CTP <=> CDP. ATP + CDP <=> ADP + CTP (R00570, EC 2.7.4.6). Catalysed by nucleoside-diphosphate kinase: ndk.

Reaction sequence 4
Step 1: IMP => N6-(1,2-Dicarboxyethyl)-AMP. GTP + IMP + L-Aspartate <=> GDP + Orthophosphate + N6-(1,2-Dicarboxyethyl)-AMP (R01135, EC 6.3.4.4). Catalysed by adenylosuccinate synthase: purA (AXYL_02184).
Step 2: N6-(1,2-Dicarboxyethyl)-AMP => AMP. N6-(1,2-Dicarboxyethyl)-AMP <=> Fumarate + AMP (R01083, EC 4.3.2.2). Catalysed by adenylosuccinate lyase: purB (AXYL_01923).
Step 3: AMP <=> ADP. ATP + AMP <=> 2 ADP (R00127, EC 2.7.4.3). Catalysed by adenylate kinase: adk (AXYL_04146).
Step 4: ADP <=> ATP. ATP + NDP <=> ADP + Nucleoside triphosphate (R00331, EC 2.7.4.6). Catalysed by nucleoside-diphosphate kinase: ndk.

Reaction sequence 5 (genes listed for only part of it)
Step 1: UDP <=> dUDP. Reaction R02018 (AXYL_00638, nrdB), as in step 7 of reaction sequence 1.
Step 2: dUDP <=> dUTP. Reaction R02331 (ndk), as in step 8 of reaction sequence 1.
Step 3: dUTP => dUMP. Reaction R02100. No gene is listed for this step.
Step 4: dUMP => dTMP. dUMP + 5,10-Methylenetetrahydrofolate <=> Dihydrofolate + dTMP (R02101, EC 2.1.1.45). Catalysed by thymidylate synthase: thyA (AXYL_05620).
Step 5: dTMP => dTDP. ATP + dTMP <=> ADP + dTDP (R02094, EC 2.7.4.9). Catalysed by dTMP kinase: tmk (AXYL_02837).
Step 6: dTDP <=> dTTP. ATP + dTDP <=> ADP + dTTP (R02093, EC 2.7.4.6). Catalysed by nucleoside-diphosphate kinase: ndk.

Reaction sequence 6 (genes listed for only part of it)
Step 1: AMP => IMP. Reaction R00181. No gene is listed for this step.
Step 2: IMP => Inosine. IMP + H2O <=> Inosine + Orthophosphate (R01126, EC 3.1.3.5). Catalysed by 5'-nucleotidase: AXYL_05921; 5'/3'-nucleotidase: surE (AXYL_03416); 5'-nucleotidase / UDP-sugar diphosphatase: ushA (AXYL_00279).
Step 3: From the substrate of step 1: AMP => Adenosine. AMP + H2O <=> Adenosine + Orthophosphate (R00183, EC 3.1.3.5). Catalysed by 5'-nucleotidase: AXYL_05921; 5'/3'-nucleotidase: surE; 5'-nucleotidase / UDP-sugar diphosphatase: ushA.
Step 4: Adenosine => Inosine. Adenosine + H2O <=> Inosine + Ammonia (R01560, EC 3.5.4.4). Catalysed by purine-nucleoside/S-methyl-5'-thioadenosine phosphorylase / adenosine deaminase: AXYL_01664.
Step 5: Inosine <=> Hypoxanthine. Inosine + Orthophosphate <=> Hypoxanthine + alpha-D-Ribose 1-phosphate (R01863, EC 2.4.2.1). Catalysed by purine-nucleoside/S-methyl-5'-thioadenosine phosphorylase / adenosine deaminase: AXYL_01664.
Step 6: Hypoxanthine => Xanthine. Reaction R01768 or R01769. No gene is listed for this step.
Step 7: Xanthine => Urate. Reaction R02103 or R02107. No gene is listed for this step.

Reaction sequence 7 (genes listed for only part of it)
Step 1: GMP => Guanosine. GMP + H2O <=> Guanosine + Orthophosphate (R01227, EC 3.1.3.5). Catalysed by 5'-nucleotidase: AXYL_05921; 5'/3'-nucleotidase: surE; 5'-nucleotidase / UDP-sugar diphosphatase: ushA.
Step 2: Guanosine <=> Guanine. Guanosine + Orthophosphate <=> Guanine + alpha-D-Ribose 1-phosphate (R02147, EC 2.4.2.1). Catalysed by purine-nucleoside/S-methyl-5'-thioadenosine phosphorylase / adenosine deaminase: AXYL_01664.
Step 3: Guanine => Xanthine. Reaction R01676. No gene is listed for this step.
Step 4: Xanthine => Urate. Reaction R02103 or R02107. No gene is listed for this step.

Further reactions
* AMP => Adenine. AMP + H2O <=> Adenine + D-Ribose 5-phosphate (R00182, EC 3.2.2.4). Catalysed by AMP nucleosidase: amn (AXYL_03359).
* Adenine <=> AMP. AMP + Diphosphate <=> Adenine + 5-Phospho-alpha-D-ribose 1-diphosphate (R00190, EC 2.4.2.7). Catalysed by adenine phosphoribosyltransferase: apt (AXYL_06129).
* Adenine => Hypoxanthine. Adenine + H2O <=> Hypoxanthine + Ammonia (R01244, EC 3.5.4.2). Catalysed by adenine deaminase: add (AXYL_04279).
* dGTP => Deoxyguanosine. dGTP + H2O <=> Deoxyguanosine + Triphosphate (R01856, EC 3.1.5.1). Catalysed by dGTPase: dgt (AXYL_06374).
* dGMP => Deoxyguanosine. dGMP + H2O <=> Deoxyguanosine + Orthophosphate (R01968, EC 3.1.3.5, 3.1.3.89). Catalysed by 5'-nucleotidase: AXYL_05921; 5'/3'-nucleotidase: surE; 5'-nucleotidase: AXYL_06891; 5'-nucleotidase / UDP-sugar diphosphatase: ushA.
* dGMP <=> dGDP. ATP + dGMP <=> ADP + dGDP (R02090, EC 2.7.4.8). Catalysed by guanylate kinase: gmk.
* Cytosine => Uracil. Cytosine + H2O <=> Uracil + Ammonia (R00974, EC 3.5.4.1). Catalysed by cytosine/creatinine deaminase: codA (AXYL_00042).
* Uracil => UMP. UMP + Diphosphate <=> Uracil + 5-Phospho-alpha-D-ribose 1-diphosphate (R00966, EC 2.4.2.9). Catalysed by uracil phosphoribosyltransferase: upp (AXYL_05138).
* UMP => Uridine. UMP + H2O <=> Uridine + Orthophosphate (R00963, EC 3.1.3.5). Catalysed by 5'-nucleotidase: AXYL_05921; 5'/3'-nucleotidase: surE; 5'-nucleotidase / UDP-sugar diphosphatase: ushA.
* CMP => Cytidine. CMP + H2O <=> Cytidine + Orthophosphate (R00511, EC 3.1.3.5). Catalysed by 5'-nucleotidase: AXYL_05921; 5'/3'-nucleotidase: surE; 5'-nucleotidase / UDP-sugar diphosphatase: ushA.
* CMP <=> CDP. ATP + CMP <=> ADP + CDP (R00512, EC 2.7.4.25). Catalysed by CMP/dCMP kinase: cmk (AXYL_01716).
* dUMP => dUDP. ATP + dUMP <=> ADP + dUDP (R02098, EC 2.7.4.9). Catalysed by dTMP kinase: tmk.
* dUMP => Deoxyuridine. dUMP + H2O <=> Deoxyuridine + Orthophosphate (R02102, EC 3.1.3.5, 3.1.3.89). Catalysed by 5'-nucleotidase: AXYL_05921; 5'/3'-nucleotidase: surE; 5'-nucleotidase: AXYL_06891; 5'-nucleotidase / UDP-sugar diphosphatase: ushA.
* dCMP => Deoxycytidine. dCMP + H2O <=> Deoxycytidine + Orthophosphate (R01664, EC 3.1.3.5, 3.1.3.89). Catalysed by 5'-nucleotidase: AXYL_05921; 5'/3'-nucleotidase: surE; 5'-nucleotidase: AXYL_06891; 5'-nucleotidase / UDP-sugar diphosphatase: ushA.
* dCMP <=> dCDP. ATP + dCMP <=> ADP + dCDP (R01665, EC 2.7.4.25). Catalysed by CMP/dCMP kinase: cmk.
* dCTP => dUTP. dCTP + H2O <=> dUTP + Ammonia (R02325, EC 3.5.4.13). Catalysed by dCTP deaminase: dcd (AXYL_05645).
* dTMP => Thymidine. dTMP + H2O <=> Thymidine + Orthophosphate (R01569, EC 3.1.3.5, 3.1.3.89). Catalysed by 5'-nucleotidase: AXYL_05921; 5'/3'-nucleotidase: surE; 5'-nucleotidase: AXYL_06891; 5'-nucleotidase / UDP-sugar diphosphatase: ushA.
* dTTP => dTMP. dTTP + H2O <=> dTMP + Diphosphate (R11323, EC 3.6.1.-). Catalysed by nucleoside triphosphate pyrophosphatase: maf2 (AXYL_02104).
* Adenosine <=> AMP. ATP + Adenosine <=> ADP + AMP (R00185, EC 2.7.1.20). Catalysed by adenosine kinase: AXYL_00628.
* Adenosine <=> Adenine. Adenosine + Orthophosphate <=> Adenine + alpha-D-Ribose 1-phosphate (R01561, EC 2.4.2.1). Catalysed by purine-nucleoside/S-methyl-5'-thioadenosine phosphorylase / adenosine deaminase: AXYL_01664.
* Xanthosine 5'-phosphate => Xanthosine. Xanthosine 5'-phosphate + H2O <=> Xanthosine + Orthophosphate (R02719, EC 3.1.3.5). Catalysed by 5'-nucleotidase: AXYL_05921; 5'/3'-nucleotidase: surE; 5'-nucleotidase / UDP-sugar diphosphatase: ushA.
* ATP => dATP. ATP + Formate <=> dATP + CO2 + H2O (R11634, EC 1.1.98.6). Catalysed by ribonucleoside-triphosphate reductase (formate): nrdD (AXYL_02917).
* GTP => dGTP. GTP + Formate <=> dGTP + CO2 + H2O (R11633, EC 1.1.98.6). Catalysed by ribonucleoside-triphosphate reductase (formate): nrdD.
* UTP => UMP. UTP + H2O <=> UMP + Diphosphate (R00662, EC 3.6.1.-). Catalysed by nucleoside triphosphate pyrophosphatase: maf2; UTP pyrophosphatase: AXYL_02796.
* UTP => dUTP. UTP + Formate <=> dUTP + CO2 + H2O (R11635, EC 1.1.98.6). Catalysed by ribonucleoside-triphosphate reductase (formate): nrdD.
* CTP => CMP. CTP + H2O <=> CMP + Diphosphate (R00515, EC 3.6.1.-). Catalysed by nucleoside triphosphate pyrophosphatase: maf2.
* CTP => dCTP. CTP + Formate <=> dCTP + CO2 + H2O (R11636, EC 1.1.98.6). Catalysed by ribonucleoside-triphosphate reductase (formate): nrdD.
* XTP => Xanthosine 5'-phosphate. XTP + H2O <=> Xanthosine 5'-phosphate + Diphosphate (R02720, EC 3.6.1.66). Catalysed by XTP/dITP diphosphohydrolase: rdgB (AXYL_03349).
* dIDP <=> dITP. ATP + dIDP <=> ADP + dITP (R03530, EC 2.7.4.6). Catalysed by nucleoside-diphosphate kinase: ndk.
* dITP => 2'-Deoxyinosine 5'-phosphate. dITP + H2O <=> 2'-Deoxyinosine 5'-phosphate + Diphosphate (R03531, EC 3.6.1.66). Catalysed by XTP/dITP diphosphohydrolase: rdgB.
* 2'-Deoxyinosine 5'-phosphate => Deoxyinosine. 2'-Deoxyinosine 5'-phosphate + H2O <=> Deoxyinosine + Orthophosphate (R12958, EC 3.1.3.5, 3.1.3.89). Catalysed by 5'-nucleotidase: AXYL_05921; 5'/3'-nucleotidase: surE; 5'-nucleotidase: AXYL_06891; 5'-nucleotidase / UDP-sugar diphosphatase: ushA.
* IDP <=> ITP. ATP + IDP <=> ADP + ITP (R00722, EC 2.7.4.6). Catalysed by nucleoside-diphosphate kinase: ndk.
* dAMP <=> dADP. ATP + dAMP <=> ADP + dADP (R01547, EC 2.7.4.3). Catalysed by adenylate kinase: adk.
* dAMP => Deoxyadenosine. dAMP + H2O <=> Deoxyadenosine + Orthophosphate (R02088, EC 3.1.3.5, 3.1.3.89). Catalysed by 5'-nucleotidase: AXYL_05921; 5'/3'-nucleotidase: surE; 5'-nucleotidase: AXYL_06891; 5'-nucleotidase / UDP-sugar diphosphatase: ushA.

Name of this pathway: Nucleotide metabolism - Achromobacter xylosoxidans A8
KEGG pathway axy01232
Class: Pathway map

Modules complete in this genome
* Adenine ribonucleotide biosynthesis, IMP => ADP,ATP (M00049)
* Guanine ribonucleotide biosynthesis, IMP => GDP,GTP (M00050)
* Pyrimidine ribonucleotide biosynthesis, UMP => UDP/UTP,CDP/CTP (M00052)
* Deoxyribonucleotide biosynthesis, ADP/GDP/CDP/UDP => dATP/dGTP/dCTP/dUTP (M00053)
